A KEGG organism pathway
Organism: Diospyros lotus (date-plum) (Eukaryotes > Plants > Eudicots > Ebony family)
Derived from the reference map by orthology, which does not show that the pathway is active here.
Only part of this genome's gene assignments is listed here. (part 3 of 8)

[Reaction sequence 39 (genes listed for only part of it)]
3. Sedoheptulose 7-phosphate + D-Glyceraldehyde 3-phosphate <=> D-Ribose 5-phosphate + D-Xylulose 5-phosphate (R01641, EC 2.2.1.1). Catalysed by transketolase: 127786989.
4. D-Xylulose 5-phosphate <=> D-Ribulose 5-phosphate. Reaction R01529.
5. D-Ribulose 5-phosphate <=> D-Ribose 5-phosphate. D-Ribose 5-phosphate <=> D-Ribulose 5-phosphate (R01056, EC 5.3.1.6). Catalysed by ribose 5-phosphate isomerase A: 127810432.

[Reaction sequence 40]
1. Triacylglycerol <=> 1,2-Diacyl-sn-glycerol. Triacylglycerol + H2O <=> 1,2-Diacyl-sn-glycerol + Fatty acid (R02250, EC 3.1.1.3). Catalysed by TAG lipase / steryl ester hydrolase / phospholipase A2 / LPA acyltransferase: 127788599.
2. 1,2-Diacyl-sn-glycerol <=> 1-Acylglycerol. 1,2-Diacyl-sn-glycerol + H2O <=> 1-Acylglycerol + Fatty acid (R02687, EC 3.1.1.3). Catalysed by TAG lipase / steryl ester hydrolase / phospholipase A2 / LPA acyltransferase: 127788599.
3. 1-Acylglycerol <=> Glycerol. 1-Acylglycerol + H2O <=> Glycerol + Fatty acid (R01351, EC 3.1.1.23). Catalysed by acylglycerol lipase: 127790874, 127795213, 127795868.

[Reaction sequence 41]
1. Pectin <=> Pectate. Pectin + n H2O <=> n Methanol + Pectate (R02362, EC 3.1.1.11). Catalysed by pectinesterase: 127786982, 127790663, 127795034, 127798483, 127811225.
2. Pectate <=> Digalacturonate. Pectate + H2O <=> Digalacturonate + Pectate (R02360, EC 3.2.1.15). Catalysed by polygalacturonase: 127790732, 127790858, 127803721, 127804737.
3. Digalacturonate <=> D-Galacturonate. Digalacturonate + H2O <=> 2 D-Galacturonate (R07413, EC 3.2.1.67). Catalysed by galacturan 1,4-alpha-galacturonidase: 127809516, 127811116.

[Reaction sequence 42]
1. Ethanolamine <=> Ethanolamine phosphate. ATP + Ethanolamine <=> ADP + Ethanolamine phosphate (R01468, EC 2.7.1.82). Catalysed by ethanolamine kinase: 127806176.
2. Ethanolamine phosphate <=> CDP-ethanolamine. CTP + Ethanolamine phosphate <=> Diphosphate + CDP-ethanolamine (R02038, EC 2.7.7.14). Catalysed by ethanolamine-phosphate cytidylyltransferase: 127795134.
3. CDP-ethanolamine <=> Phosphatidylethanolamine. CDP-ethanolamine + 1,2-Diacyl-sn-glycerol <=> CMP + Phosphatidylethanolamine (R02057, EC 2.7.8.1). Catalysed by ethanolaminephosphotransferase: 127796762.

[Reaction sequence 43 (genes listed for only part of it)]
1. D-Fructose 6-phosphate <=> D-Glucosamine 6-phosphate. L-Glutamine + D-Fructose 6-phosphate <=> L-Glutamate + D-Glucosamine 6-phosphate (R00768, EC 2.6.1.16). Catalysed by glutamine---fructose-6-phosphate transaminase (isomerizing): 127787706.
2. D-Glucosamine 6-phosphate <=> N-Acetyl-D-glucosamine 6-phosphate. Reaction R02058.
3. N-Acetyl-D-glucosamine 6-phosphate <=> N-Acetyl-alpha-D-glucosamine 1-phosphate (R08193, EC 5.4.2.3). Catalysed by phosphoacetylglucosamine mutase: 127813362.
4. N-Acetyl-alpha-D-glucosamine 1-phosphate <=> UDP-N-acetyl-alpha-D-glucosamine. UTP + N-Acetyl-alpha-D-glucosamine 1-phosphate <=> Diphosphate + UDP-N-acetyl-alpha-D-glucosamine (R00416, EC 2.7.7.23). Catalysed by UDP-N-acetylglucosamine/UDP-N-acetylgalactosamine diphosphorylase: 127795863.

[Reaction sequence 44 (genes listed for only part of it)]
1. UDP <=> dUDP. dUDP + Thioredoxin disulfide + H2O <=> Thioredoxin + UDP (R02018, EC 1.17.4.1). Catalysed by ribonucleoside-diphosphate reductase subunit M1: 127803541, 127803542, 127803543, 127803544; ribonucleoside-diphosphate reductase subunit M2: 127796015, 127800781.
2. dUDP <=> dUTP. Reaction R02331.
3. dUTP <=> dUMP. dUTP + H2O <=> dUMP + Diphosphate (R02100, EC 3.6.1.23). Catalysed by dUTP diphosphatase: 127800509.
4. dUMP <=> dTMP. Reaction R02101 or R06613.
5. dTMP <=> dTDP. ATP + dTMP <=> ADP + dTDP (R02094, EC 2.7.4.9). Catalysed by dTMP kinase: 127804785.
6. dTDP <=> dTTP. Reaction R02093.

[Reaction sequence 45 (genes listed for only part of it)]
1. L-Ornithine <=> L-Glutamate 5-semialdehyde. L-Ornithine + 2-Oxoglutarate <=> L-Glutamate 5-semialdehyde + L-Glutamate (R00667, EC 2.6.1.13). Catalysed by ornithine--oxo-acid transaminase: 127792938.
2. L-Glutamate 5-semialdehyde <=> (S)-1-Pyrroline-5-carboxylate. L-Glutamate 5-semialdehyde <=> (S)-1-Pyrroline-5-carboxylate + H2O (R03314). Non-enzymatic.
3. (S)-1-Pyrroline-5-carboxylate <=> L-Proline. L-Proline + NAD+ <=> (S)-1-Pyrroline-5-carboxylate + NADH + H+ (R01248, EC 1.5.1.2). Catalysed by pyrroline-5-carboxylate reductase: 127788372. Alternatively: L-Proline + NADP+ <=> (S)-1-Pyrroline-5-carboxylate + NADPH + H+ (R01251, EC 1.5.1.2). Catalysed by pyrroline-5-carboxylate reductase: 127788372.
4. L-Proline <=> (S)-1-Pyrroline-5-carboxylate. Reaction R01253.

[Reaction sequence 46]
1. D-Glucose 1-phosphate <=> UDP-glucose. Reaction R00289 (127801374, 127800286, 127805993), as in step 1 of reaction sequence 23.
2. UDP-glucose <=> UDP-6-sulfoquinovose. UDP-glucose + Sulfite <=> UDP-6-sulfoquinovose + H2O (R05775, EC 3.13.1.1). Catalysed by UDP-sulfoquinovose synthase: 127801690.
3. UDP-6-sulfoquinovose + 1,2-Diacyl-sn-glycerol <=> Sulfoquinovosyldiacylglycerol. UDP-6-sulfoquinovose + 1,2-Diacyl-sn-glycerol <=> Sulfoquinovosyldiacylglycerol + UDP (R06867). Catalysed by sulfoquinovosyltransferase: 127788766, 127790309.

[Reaction sequence 47]
1. UDP-glucose <=> UDP-4-dehydro-6-deoxy-D-glucose. UDP-glucose <=> UDP-4-dehydro-6-deoxy-D-glucose + H2O (R00293, EC 4.2.1.76). Catalysed by UDP-glucose 4,6-dehydratase: 127811495.
2. UDP-4-dehydro-6-deoxy-D-glucose <=> UDP-4-keto-rhamnose (R08704, EC 1.1.1.-, 5.1.3.-). Catalysed by 3,5-epimerase/4-reductase: 127787729.
3. UDP-4-keto-rhamnose <=> UDP-L-rhamnose. UDP-4-keto-rhamnose + NADPH + H+ <=> UDP-L-rhamnose + NADP+ (R08705, EC 1.1.1.-). Catalysed by 3,5-epimerase/4-reductase: 127787729.

[Reaction sequence 48]
1. D-Fructose 6-phosphate <=> D-Mannose 6-phosphate. D-Mannose 6-phosphate <=> D-Fructose 6-phosphate (R00772, EC 5.3.1.8). Catalysed by mannose-6-phosphate isomerase: 127810576.
2. D-Mannose 6-phosphate <=> D-Mannose 1-phosphate (R01818, EC 5.4.2.8). Catalysed by phosphomannomutase: 127800999.
3. D-Mannose 1-phosphate <=> GDP-mannose. GTP + D-Mannose 1-phosphate <=> Diphosphate + GDP-mannose (R00885, EC 2.7.7.13). Catalysed by mannose-1-phosphate guanylyltransferase: 127790012.

[Reaction sequence 49 (genes listed for only part of it)]
1. 1D-myo-Inositol 1,3,4-trisphosphate <=> 1D-myo-Inositol 1,3,4,6-tetrakisphosphate. ATP + 1D-myo-Inositol 1,3,4-trisphosphate <=> ADP + 1D-myo-Inositol 1,3,4,6-tetrakisphosphate (R03429, EC 2.7.1.159). Catalysed by inositol-1,3,4-trisphosphate 5/6-kinase / inositol-tetrakisphosphate 1-kinase: 127808105; inositol-1,3,4-trisphosphate 5/6-kinase: 127788645.
2. 1D-myo-Inositol 1,3,4,6-tetrakisphosphate <=> 1D-myo-Inositol 1,3,4,5,6-pentakisphosphate. Reaction R03478.
3. 1D-myo-Inositol 1,3,4,5,6-pentakisphosphate <=> Phytic acid. Phytic acid + ADP <=> 1D-myo-Inositol 1,3,4,5,6-pentakisphosphate + ATP (R05202, EC 2.7.1.158). Catalysed by inositol-pentakisphosphate 2-kinase: 127799035, 127807590.

[Reaction sequence 50 (genes listed for only part of it)]
1. Naringenin <=> Dihydrokaempferol. Naringenin + 2-Oxoglutarate + Oxygen <=> Dihydrokaempferol + Succinate + CO2 (R02444, EC 1.14.11.9). Catalysed by naringenin 3-dioxygenase: 127808688.
2. Dihydrokaempferol <=> cis-3,4-Leucopelargonidin. Reaction R03123.
3. cis-3,4-Leucopelargonidin <=> Pelargonidin. cis-3,4-Leucopelargonidin + 2-Oxoglutarate + Oxygen <=> Pelargonidin + Succinate + CO2 + 2 H2O (R04276, EC 1.14.20.4). Catalysed by anthocyanidin synthase: 127813162.

[Reaction sequence 51]
1. L-Glutamate <=> gamma-L-Glutamyl-L-cysteine. ATP + L-Glutamate + L-Cysteine <=> ADP + Orthophosphate + gamma-L-Glutamyl-L-cysteine (R00894, EC 6.3.2.2). Catalysed by glutamate---cysteine ligase: 127813130.
2. gamma-L-Glutamyl-L-cysteine <=> Glutathione. ATP + gamma-L-Glutamyl-L-cysteine + Glycine <=> ADP + Orthophosphate + Glutathione (R00497, EC 6.3.2.3). Catalysed by glutathione synthase: 127787381.

[Reaction sequence 52]
1. Sphingosine <=> Sphingosine 1-phosphate. Sphingosine + ATP <=> Sphingosine 1-phosphate + ADP (R01926, EC 2.7.1.91). Catalysed by sphingosine kinase: 127808991.
2. Sphingosine 1-phosphate <=> Ethanolamine phosphate. Sphingosine 1-phosphate <=> Ethanolamine phosphate + Hexadecenal (R06516, EC 4.1.2.27). Catalysed by sphinganine-1-phosphate aldolase: 127809892.

[Reaction sequence 53 (genes listed for only part of it)]
1. Nitrate <=> Nitrite. Nitrite + NAD+ + H2O <=> Nitrate + NADH + H+ (R00794, EC 1.7.1.1, 1.7.1.2). Catalysed by nitrate reductase (NAD(P)H): 127808322. Alternatively: Nitrite + NADP+ + H2O <=> Nitrate + NADPH + H+ (R00796, EC 1.7.1.2, 1.7.1.3). Catalysed by nitrate reductase (NAD(P)H): 127808322.
2. Nitrite <=> Ammonia. Reaction R00790 or R00787 or R00789.

[Reaction sequence 54 (genes listed for only part of it)]
1. Octanoyl-[acp] <=> [Lipoyl-carrier protein E2]-N6-octanoyl-L-lysine. Octanoyl-[acp] + Lipoyl-carrier protein E2 <=> [Lipoyl-carrier protein E2]-N6-octanoyl-L-lysine + Acyl-carrier protein (R12427, EC 2.3.1.181). Catalysed by lipoyl(octanoyl) transferase: 127787130.
2. [Lipoyl-carrier protein E2]-N6-octanoyl-L-lysine <=> Enzyme N6-(dihydrolipoyl)lysine. Reaction R12423.
3. From the substrate of step 1: Octanoyl-[acp] <=> [Glycine cleavage system H]-N6-octanoyl-L-lysine. Octanoyl-[acp] + Glycine cleavage system H <=> [Glycine cleavage system H]-N6-octanoyl-L-lysine + Acyl-carrier protein (R12428, EC 2.3.1.181). Catalysed by lipoyl(octanoyl) transferase: 127787130; lipoyl(octanoyl) transferase 2: 127797111.
4. [Glycine cleavage system H]-N6-octanoyl-L-lysine <=> Dihydrolipoylprotein. Reaction R12424.

[Reaction sequence 55]
1. GDP-mannose <=> GDP-4-dehydro-6-deoxy-D-mannose. GDP-mannose <=> GDP-4-dehydro-6-deoxy-D-mannose + H2O (R00888, EC 4.2.1.47). Catalysed by GDPmannose 4,6-dehydratase: 127804094.
2. GDP-4-dehydro-6-deoxy-D-mannose <=> GDP-L-fucose. GDP-L-fucose + NADP+ <=> GDP-4-dehydro-6-deoxy-D-mannose + NADPH + H+ (R05692, EC 1.1.1.271). Catalysed by GDP-L-fucose synthase: 127793989.

[Reaction sequence 56 (genes listed for only part of it)]
1. myo-Inositol <=> D-Glucuronate. myo-Inositol + Oxygen <=> D-Glucuronate + H2O (R01184, EC 1.13.99.1). Catalysed by inositol oxygenase: 127786810, 127793764.
2. D-Glucuronate <=> D-Glucuronate 1-phosphate. Reaction R01476.
3. D-Glucuronate 1-phosphate <=> UDP-glucuronate. UTP + D-Glucuronate 1-phosphate <=> Diphosphate + UDP-glucuronate (R01381, EC 2.7.7.64). Catalysed by UDP-sugar pyrophosphorylase: 127800286.

[Reaction sequence 57]
1. L-Fucose <=> L-Fucose 1-phosphate. ATP + L-Fucose <=> ADP + L-Fucose 1-phosphate (R03161, EC 2.7.1.52). Catalysed by fucokinase / fucose-1-phosphate guanylyltransferase: 127801115.
2. L-Fucose 1-phosphate <=> GDP-L-fucose. GTP + L-Fucose 1-phosphate <=> Diphosphate + GDP-L-fucose (R01951, EC 2.7.7.30). Catalysed by fucokinase / fucose-1-phosphate guanylyltransferase: 127801115.

[Reaction sequence 58 (genes listed for only part of it)]
1. (S)-2,3-Epoxysqualene <=> Cycloartenol. Reaction R03200.
2. Cycloartenol <=> 24-Methylidenecycloartanol. Cycloartenol + S-Adenosyl-L-methionine <=> 24-Methylidenecycloartanol + S-Adenosyl-L-homocysteine (R07481, EC 2.1.1.41). Catalysed by sterol 24-C-methyltransferase: 127802732.
3. 24-Methylidenecycloartanol <=> 3beta-Hydroxy-4beta,14alpha-dimethyl-9beta,19-cyclo-5alpha-ergost-24(24(1))-en-4alpha-carboxylate. Reaction R12377.
4. 3beta-Hydroxy-4beta,14alpha-dimethyl-9beta,19-cyclo-5alpha-ergost-24(24(1))-en-4alpha-carboxylate <=> Cycloeucalenone. Reaction R12371.
5. Cycloeucalenone <=> Cycloeucalenol. Reaction R12399.
6. Cycloeucalenol <=> Obtusifoliol (R03775, EC 5.5.1.9). Catalysed by cycloeucalenol cycloisomerase: 127793890.
7. Obtusifoliol <=> 4alpha-Methyl-5alpha-ergosta-8,14,24(28)-trien-3beta-ol. Obtusifoliol + 3 [Reduced NADPH---hemoprotein reductase] + 3 Oxygen <=> 4alpha-Methyl-5alpha-ergosta-8,14,24(28)-trien-3beta-ol + Formate + 3 [Oxidized NADPH---hemoprotein reductase] + 4 H2O (R05731, EC 1.14.14.154). Catalysed by sterol 14alpha-demethylase: 127810062.
8. 4alpha-Methyl-5alpha-ergosta-8,14,24(28)-trien-3beta-ol <=> 4alpha-Methylfecosterol. 4alpha-Methyl-5alpha-ergosta-8,14,24(28)-trien-3beta-ol + NADPH + H+ <=> 4alpha-Methylfecosterol + NADP+ (R07483, EC 1.3.1.70). Catalysed by Delta14-sterol reductase: 127787972.
9. 4alpha-Methylfecosterol <=> 24-Methylenelophenol (R07484, EC 5.3.3.5). Catalysed by cholestenol Delta-isomerase: 127813121.
10. 24-Methylenelophenol <=> 24-Ethylidenelophenol. Reaction R05776.
11. 24-Ethylidenelophenol <=> 4alpha-Carboxy-stigmasta-7,24(24(1))-dien-3beta-ol. Reaction R12379.
12. 4alpha-Carboxy-stigmasta-7,24(24(1))-dien-3beta-ol <=> Avenastenone. Reaction R12376.
13. Avenastenone <=> Delta7-Avenasterol. Reaction R12401.
14. Delta7-Avenasterol <=> 5-Dehydroavenasterol. Delta7-Avenasterol + 2 Ferrocytochrome b5 + Oxygen + 2 H+ <=> 5-Dehydroavenasterol + 2 Ferricytochrome b5 + 2 H2O (R07486, EC 1.14.19.20). Catalysed by Delta7-sterol 5-desaturase: 127803525.
15. 5-Dehydroavenasterol <=> Isofucosterol (R07487, EC 1.3.1.21). Catalysed by 7-dehydrocholesterol reductase: 127794400.
16. Isofucosterol <=> beta-Sitosterol. Isofucosterol + NADPH + H+ <=> beta-Sitosterol + NADP+ (R07488, EC 1.3.1.-). Catalysed by Delta24-sterol reductase: 127810425.
17. From the product of step 9: 24-Methylenelophenol <=> 3beta-Hydroxyergosta-7,24(24(1))-dien-4alpha-carboxylate. Reaction R12378.
18. 3beta-Hydroxyergosta-7,24(24(1))-dien-4alpha-carboxylate <=> Episterone. Reaction R12375.
19. Episterone <=> Episterol. Reaction R12400.
20. Episterol <=> 5-Dehydroepisterol. Episterol + 2 Ferrocytochrome b5 + Oxygen + 2 H+ <=> 5-Dehydroepisterol + 2 Ferricytochrome b5 + 2 H2O (R07491, EC 1.14.19.20). Catalysed by Delta7-sterol 5-desaturase: 127803525.
21. 5-Dehydroepisterol <=> 24-Methylenecholesterol (R07492, EC 1.3.1.21). Catalysed by 7-dehydrocholesterol reductase: 127794400.
22. 24-Methylenecholesterol <=> Campesterol. 24-Methylenecholesterol + NADPH + H+ <=> Campesterol + NADP+ (R07493, EC 1.3.1.-). Catalysed by Delta24-sterol reductase: 127810425.

[Reaction sequence 59 (genes listed for only part of it)]
1. CO2 + D-Ribulose 1,5-bisphosphate <=> 3-Phospho-D-glycerate. D-Ribulose 1,5-bisphosphate + CO2 + H2O <=> 2 3-Phospho-D-glycerate (R00024, EC 4.1.1.39). Catalysed by ribulose-bisphosphate carboxylase large chain: rbcL (28482475); ribulose-bisphosphate carboxylase small chain: 127795941, 127797931.
2. 3-Phospho-D-glycerate <=> 3-Phospho-D-glyceroyl phosphate. Reaction R01512 (127811674), as in step 7 of reaction sequence 11.
3. 3-Phospho-D-glyceroyl phosphate <=> D-Glyceraldehyde 3-phosphate. Reaction R01061 (127798271, 127811636), as in step 6 of reaction sequence 11.
4. D-Glyceraldehyde 3-phosphate <=> Glycerone phosphate. Reaction R01015 (127796699, 127801746), as in step 5 of reaction sequence 11.
5. D-Glyceraldehyde 3-phosphate + Glycerone phosphate <=> D-Fructose 1,6-bisphosphate. Reaction R01068 (127789853), as in step 4 of reaction sequence 11.
6. D-Fructose 1,6-bisphosphate <=> D-Fructose 6-phosphate. Reaction R00762.
7. D-Fructose 6-phosphate + D-Glyceraldehyde 3-phosphate <=> D-Erythrose 4-phosphate + D-Xylulose 5-phosphate. Reaction R01067 (127786989), as in step 1 of reaction sequence 39.
8. D-Erythrose 4-phosphate + Glycerone phosphate <=> Sedoheptulose 1,7-bisphosphate. Sedoheptulose 1,7-bisphosphate <=> Glycerone phosphate + D-Erythrose 4-phosphate (R01829, EC 4.1.2.13). Catalysed by fructose-bisphosphate aldolase, class I: 127789853.
9. From the product of step 7: D-Erythrose 4-phosphate + D-Fructose 6-phosphate <=> Sedoheptulose 7-phosphate + D-Glyceraldehyde 3-phosphate. Reaction R08575.
10. From the product of step 8: Sedoheptulose 1,7-bisphosphate <=> Sedoheptulose 7-phosphate. Sedoheptulose 1,7-bisphosphate + H2O <=> Sedoheptulose 7-phosphate + Orthophosphate (R01845, EC 3.1.3.37). Catalysed by sedoheptulose-bisphosphatase: 127794863, 127796193.
11. Sedoheptulose 7-phosphate + D-Glyceraldehyde 3-phosphate <=> D-Ribose 5-phosphate + D-Xylulose 5-phosphate. Reaction R01641 (127786989), as in step 3 of reaction sequence 39.
12. D-Ribose 5-phosphate <=> D-Ribulose 5-phosphate. Reaction R01056 (127810432), as in step 5 of reaction sequence 39.
13. From the product of step 11: D-Xylulose 5-phosphate <=> D-Ribulose 5-phosphate. Reaction R01529.
14. D-Ribulose 5-phosphate <=> D-Ribulose 1,5-bisphosphate. Reaction R01523.

[Reaction sequence 60 (genes listed for only part of it)]
1. Acetyl-CoA + Oxaloacetate <=> Citrate. Reaction R00351.
2. Citrate <=> Isocitrate. Reaction R01325 (127812242), as in step 2 of reaction sequence 16. Then: Reaction R01900 (127812242), as in step 3 of reaction sequence 16. Alternatively: Citrate <=> Isocitrate (R01324, EC 4.2.1.3). Catalysed by aconitate hydratase: 127812242.
3. Isocitrate <=> 2-Oxoglutarate. Reaction R01899 then R00268 or R00267 or R00709.
4. 2-Oxoglutarate + Enzyme N6-(lipoyl)lysine => [Dihydrolipoyllysine-residue succinyltransferase] S-succinyldihydrolipoyllysine. 2-Oxoglutarate + Thiamin diphosphate <=> 3-Carboxy-1-hydroxypropyl-ThPP + CO2 (R00621, EC 1.2.4.2). Catalysed by 2-oxoglutarate dehydrogenase E1 component: 127809764. Then: 3-Carboxy-1-hydroxypropyl-ThPP + Enzyme N6-(lipoyl)lysine <=> [Dihydrolipoyllysine-residue succinyltransferase] S-succinyldihydrolipoyllysine + Thiamin diphosphate (R03316, EC 1.2.4.2). Catalysed by 2-oxoglutarate dehydrogenase E1 component: 127809764. Alternatively: 2-Oxoglutarate + Enzyme N6-(lipoyl)lysine <=> [Dihydrolipoyllysine-residue succinyltransferase] S-succinyldihydrolipoyllysine + CO2 (R01700, EC 1.2.4.2). Catalysed by 2-oxoglutarate dehydrogenase E1 component: 127809764.
5. [Dihydrolipoyllysine-residue succinyltransferase] S-succinyldihydrolipoyllysine => Succinyl-CoA + Enzyme N6-(dihydrolipoyl)lysine. Reaction R02570.
6. Enzyme N6-(dihydrolipoyl)lysine <=> Enzyme N6-(lipoyl)lysine. Reaction R07618 (127802663), as in step 4 of reaction sequence 10.
7. Succinyl-CoA <=> Succinate. GTP + Succinate + CoA <=> GDP + Orthophosphate + Succinyl-CoA (R00432, EC 6.2.1.4). Catalysed by succinyl-CoA synthetase alpha subunit: 127809564; succinyl-CoA synthetase beta subunit: 127797877. Alternatively: ITP + Succinate + CoA <=> IDP + Orthophosphate + Succinyl-CoA (R00727, EC 6.2.1.4). Catalysed by succinyl-CoA synthetase alpha subunit: 127809564; succinyl-CoA synthetase beta subunit: 127797877.
8. Succinate <=> Fumarate. Quinone + Succinate <=> Hydroquinone + Fumarate (R02164, EC 1.3.5.1). Catalysed by succinate dehydrogenase (ubiquinone) flavoprotein subunit: 127803378.
9. Fumarate <=> (S)-Malate. (S)-Malate <=> Fumarate + H2O (R01082, EC 4.2.1.2). Catalysed by fumarate hydratase, class II: 127801558.
10. (S)-Malate <=> Oxaloacetate. Reaction R00342 (127799267, 127802467), as in step 6 of reaction sequence 16.

[Reaction sequence 61 (genes listed for only part of it)]
1. trans,trans-Farnesyl diphosphate <=> Presqualene diphosphate. 2 trans,trans-Farnesyl diphosphate <=> Diphosphate + Presqualene diphosphate (R00702, EC 2.5.1.21). Catalysed by farnesyl-diphosphate farnesyltransferase: 127801377.
2. Presqualene diphosphate <=> Squalene. Presqualene diphosphate + NADPH + H+ <=> Diphosphate + Squalene + NADP+ (R02872, EC 2.5.1.21). Catalysed by farnesyl-diphosphate farnesyltransferase: 127801377.
3. Squalene <=> (S)-2,3-Epoxysqualene. Reaction R02874.
4. (S)-2,3-Epoxysqualene <=> Lanosterol. Reaction R03199.
5. Lanosterol <=> 4,4-Dimethyl-5alpha-cholesta-8,14,24-trien-3beta-ol. Lanosterol + 3 [Reduced NADPH---hemoprotein reductase] + 3 Oxygen <=> 4,4-Dimethyl-5alpha-cholesta-8,14,24-trien-3beta-ol + Formate + 3 [Oxidized NADPH---hemoprotein reductase] + 4 H2O (R05640, EC 1.14.14.154). Catalysed by sterol 14alpha-demethylase: 127810062.
6. 4,4-Dimethyl-5alpha-cholesta-8,14,24-trien-3beta-ol <=> 14-Demethyllanosterol. 14-Demethyllanosterol + NADP+ <=> 4,4-Dimethyl-5alpha-cholesta-8,14,24-trien-3beta-ol + NADPH + H+ (R05639, EC 1.3.1.70). Catalysed by Delta14-sterol reductase: 127787972.
7. 14-Demethyllanosterol <=> 4alpha-Methylzymosterol-4-carboxylate. Reaction R07509.
8. 4alpha-Methylzymosterol-4-carboxylate <=> 3-Keto-4-methylzymosterol. Reaction R07494.
9. 3-Keto-4-methylzymosterol <=> 4alpha-Methylzymosterol. Reaction R07495.
10. 4alpha-Methylzymosterol <=> 4alpha-Carboxy-5alpha-cholesta-8,24-dien-3beta-ol. Reaction R12403.
11. 4alpha-Carboxy-5alpha-cholesta-8,24-dien-3beta-ol <=> Zymosterone. Reaction R12404.
12. Zymosterone <=> Zymosterol. Reaction R12405.
13. Zymosterol <=> 5alpha-Cholest-8-en-3beta-ol. Zymosterol + NADPH + H+ <=> 5alpha-Cholest-8-en-3beta-ol + NADP+ (R07498, EC 1.3.1.72). Catalysed by Delta24-sterol reductase: 127810425.
14. 5alpha-Cholest-8-en-3beta-ol <=> Lathosterol. Lathosterol <=> 5alpha-Cholest-8-en-3beta-ol (R03353, EC 5.3.3.5). Catalysed by cholestenol Delta-isomerase: 127813121.
15. Lathosterol <=> 7-Dehydrocholesterol. Lathosterol + 2 Ferrocytochrome b5 + Oxygen + 2 H+ <=> 7-Dehydrocholesterol + 2 Ferricytochrome b5 + 2 H2O (R07215, EC 1.14.19.20). Catalysed by Delta7-sterol 5-desaturase: 127803525.
16. 7-Dehydrocholesterol <=> Cholesterol. Cholesterol + NAD+ <=> 7-Dehydrocholesterol + NADH + H+ (R01451, EC 1.3.1.21). Catalysed by 7-dehydrocholesterol reductase: 127794400. Alternatively: Cholesterol + NADP+ <=> 7-Dehydrocholesterol + NADPH + H+ (R01456, EC 1.3.1.21). Catalysed by 7-dehydrocholesterol reductase: 127794400.

[Reaction sequence 62 (genes listed for only part of it)]
1. 1-Phosphatidyl-D-myo-inositol <=> (GlcNAc)1 (Ino-P)1. UDP-N-acetyl-D-glucosamine + 1-Phosphatidyl-D-myo-inositol <=> UDP + G00143 (R05916, EC 2.4.1.198). Catalysed by phosphatidylinositol N-acetylglucosaminyltransferase subunit A: 127806002; phosphatidylinositol N-acetylglucosaminyltransferase subunit H: 127790327; phosphatidylinositol N-acetylglucosaminyltransferase subunit C: 127796670; phosphatidylinositol N-acetylglucosaminyltransferase subunit Q: 127807838; phosphatidylinositol N-acetylglucosaminyltransferase subunit P: 127790353; dolichol phosphate-mannose biosynthesis regulatory protein: 127786994.
2. (GlcNAc)1 (Ino-P)1 <=> (GlcN)1 (Ino-P)1. G00143 + H2O <=> G00144 + Acetate (R05917, EC 3.5.1.89). Catalysed by N-acetylglucosaminylphosphatidylinositol deacetylase: 127790021.
3. (GlcN)1 (Ino-P)1 <=> (GlcN)1 (Ino(acyl)-P)1. Reaction R05918.
4. (GlcN)1 (Ino(acyl)-P)1 <=> (GlcN)1 (Ino(acyl)-P)1 (Man)1. Dolichyl phosphate D-mannose + G00145 <=> Dolichyl phosphate + G00146 (R05919, EC 2.4.1.-). Catalysed by GPI mannosyltransferase 1 subunit M: 127802683; GPI mannosyltransferase 1 subunit X: 127813211.
5. (GlcN)1 (Ino(acyl)-P)1 (Man)1 <=> (GlcN)1 (Ino(acyl)-P)1 (Man)2. G00146 + Dolichyl phosphate D-mannose <=> G13128 + Dolichyl phosphate (R12350, EC 2.4.1.-). Catalysed by GPI mannosyltransferase 2: 127797663.
6. (GlcN)1 (Ino(acyl)-P)1 (Man)2 <=> (GlcN)1 (Ino(acyl)-P)1 (Man)2 (EtN)1 (P)1. G13128 + Phosphatidylethanolamine <=> G00148 + 1,2-Diacyl-sn-glycerol (R12351, EC 2.7.-.-). Catalysed by GPI ethanolamine phosphate transferase 1: 127803025.
7. (GlcN)1 (Ino(acyl)-P)1 (Man)2 (EtN)1 (P)1 <=> (GlcN)1 (Ino(acyl)-P)1 (Man)3 (EtN)1 (P)1. Dolichyl phosphate D-mannose + G00148 <=> Dolichyl phosphate + G00149 (R05922, EC 2.4.1.-). Catalysed by GPI mannosyltransferase 3: 127793789.
8. (GlcN)1 (Ino(acyl)-P)1 (Man)3 (EtN)1 (P)1 <=> (GlcN)1 (Ino(acyl)-P)1 (Man)3 (EtN)2 (P)2. Phosphatidylethanolamine + G00149 <=> 1,2-Diacyl-sn-glycerol + G13044 (R08107, EC 2.7.-.-). Catalysed by GPI ethanolamine phosphate transferase 2/3 subunit F: 127790099; GPI ethanolamine phosphate transferase 3 subunit O: 127799126.
9. (GlcN)1 (Ino(acyl)-P)1 (Man)3 (EtN)2 (P)2 <=> (GlcN)1 (Ino(acyl)-P)1 (Man)3 (EtN)3 (P)3. Phosphatidylethanolamine + G13044 <=> 1,2-Diacyl-sn-glycerol + G13152 (R12702, EC 2.7.-.-). Catalysed by GPI ethanolamine phosphate transferase 2/3 subunit F: 127790099; ethanolamine phosphate transferase 2 subunit G: 127803794.

[Reaction sequence 63 (genes listed for only part of it)]
1. D-Ribulose 1,5-bisphosphate <=> 2-Phosphoglycolate + 3-Phospho-D-glycerate. D-Ribulose 1,5-bisphosphate + Oxygen <=> 3-Phospho-D-glycerate + 2-Phosphoglycolate (R03140, EC 4.1.1.39). Catalysed by ribulose-bisphosphate carboxylase large chain: rbcL; ribulose-bisphosphate carboxylase small chain: 127795941, 127797931.
2. 2-Phosphoglycolate <=> Glycolate. Reaction R01334.
3. Glycolate + Oxygen <=> Glyoxylate + Hydrogen peroxide (R00475, EC 1.1.3.15). Catalysed by (S)-2-hydroxy-acid oxidase: 127792519.
4. Hydrogen peroxide => Oxygen. 2 Hydrogen peroxide <=> Oxygen + 2 H2O (R00009, EC 1.11.1.6). Catalysed by catalase: 127808021.
5. From the product of step 3: Glyoxylate + L-Glutamate <=> 2-Oxoglutarate + Glycine. Glycine + 2-Oxoglutarate <=> Glyoxylate + L-Glutamate (R00372, EC 2.6.1.4, 2.6.1.44). Catalysed by alanine-glyoxylate transaminase / (R)-3-amino-2-methylpropionate-pyruvate transaminase: 127803072; alanine-glyoxylate transaminase / serine-glyoxylate transaminase / serine-pyruvate transaminase: 127803570; glutamate--glyoxylate aminotransferase: 127810210.
Alternative to step 5: Glyoxylate <=> Glycine. L-Alanine + Glyoxylate <=> Pyruvate + Glycine (R00369, EC 2.6.1.44). Catalysed by alanine-glyoxylate transaminase / (R)-3-amino-2-methylpropionate-pyruvate transaminase: 127803072; alanine-glyoxylate transaminase / serine-glyoxylate transaminase / serine-pyruvate transaminase: 127803570; glutamate--glyoxylate aminotransferase: 127810210.
6. Glycine <=> L-Serine. Reaction R00945.
7. L-Serine + Glyoxylate <=> Hydroxypyruvate + Glycine (R00588, EC 2.6.1.45). Catalysed by alanine-glyoxylate transaminase / serine-glyoxylate transaminase / serine-pyruvate transaminase: 127803570.
8. Hydroxypyruvate <=> D-Glycerate. D-Glycerate + NAD+ <=> Hydroxypyruvate + NADH + H+ (R01388, EC 1.1.1.29). Catalysed by glycerate dehydrogenase: 127794075.
9. D-Glycerate <=> 3-Phospho-D-glycerate. ATP + D-Glycerate <=> ADP + 3-Phospho-D-glycerate (R01514, EC 2.7.1.31). Catalysed by D-glycerate 3-kinase: 127795790.
10. From the product of step 7: Glycine <=> Ammonia. Reaction R01221 (127813083, 127802663, 127795611), as in step 4 of reaction sequence 28.

[Reaction sequence 64 (genes listed for only part of it)]
1. UDP-N-acetyl-alpha-D-glucosamine <=> UDP-3-O-(3-hydroxytetradecanoyl)-N-acetylglucosamine. (3R)-3-Hydroxytetradecanoyl-[acyl-carrier protein] + UDP-N-acetyl-alpha-D-glucosamine <=> Acyl-carrier protein + UDP-3-O-(3-hydroxytetradecanoyl)-N-acetylglucosamine (R04567, EC 2.3.1.129). Catalysed by UDP-N-acetylglucosamine acyltransferase: 127806796.
2. UDP-3-O-(3-hydroxytetradecanoyl)-N-acetylglucosamine <=> UDP-3-O-(3-hydroxytetradecanoyl)-D-glucosamine. UDP-3-O-(3-hydroxytetradecanoyl)-N-acetylglucosamine + H2O <=> UDP-3-O-(3-hydroxytetradecanoyl)-D-glucosamine + Acetate (R04587, EC 3.5.1.108). Catalysed by UDP-3-O-[3-hydroxymyristoyl] N-acetylglucosamine deacetylase: 127810695.
3. UDP-3-O-(3-hydroxytetradecanoyl)-D-glucosamine <=> UDP-2,3-bis(3-hydroxytetradecanoyl)glucosamine. UDP-3-O-(3-hydroxytetradecanoyl)-D-glucosamine + (3R)-3-Hydroxytetradecanoyl-[acyl-carrier protein] <=> UDP-2,3-bis(3-hydroxytetradecanoyl)glucosamine + Acyl-carrier protein (R04550, EC 2.3.1.191). Catalysed by UDP-3-O-[3-hydroxymyristoyl] glucosamine N-acyltransferase: 127807315.
4. UDP-2,3-bis(3-hydroxytetradecanoyl)glucosamine <=> Lipid X. Reaction R04549.
5. UDP-2,3-bis(3-hydroxytetradecanoyl)glucosamine + Lipid X <=> Lipid A disaccharide. UDP-2,3-bis(3-hydroxytetradecanoyl)glucosamine + Lipid X <=> UDP + Lipid A disaccharide (R04606, EC 2.4.1.182). Catalysed by lipid-A-disaccharide synthase: 127811528.
6. Lipid A disaccharide <=> 2,3,2'3'-Tetrakis(3-hydroxytetradecanoyl)-D-glucosaminyl-1,6-beta-D-glucosamine 1,4'-bisphosphate. ATP + Lipid A disaccharide <=> ADP + 2,3,2'3'-Tetrakis(3-hydroxytetradecanoyl)-D-glucosaminyl-1,6-beta-D-glucosamine 1,4'-bisphosphate (R04657, EC 2.7.1.130). Catalysed by tetraacyldisaccharide 4'-kinase: 127810948.
7. 2,3,2'3'-Tetrakis(3-hydroxytetradecanoyl)-D-glucosaminyl-1,6-beta-D-glucosamine 1,4'-bisphosphate <=> 3-Deoxy-D-manno-octulosonyl-lipid IV(A). 2,3,2'3'-Tetrakis(3-hydroxytetradecanoyl)-D-glucosaminyl-1,6-beta-D-glucosamine 1,4'-bisphosphate + CMP-3-deoxy-D-manno-octulosonate <=> 3-Deoxy-D-manno-octulosonyl-lipid IV(A) + CMP (R04658, EC 2.4.99.12). Catalysed by 3-deoxy-D-manno-octulosonic-acid transferase: 127790781.
8. 3-Deoxy-D-manno-octulosonyl-lipid IV(A) <=> KDO2-lipid IVA. 3-Deoxy-D-manno-octulosonyl-lipid IV(A) + CMP-3-deoxy-D-manno-octulosonate <=> KDO2-lipid IVA + CMP (R05074, EC 2.4.99.13). Catalysed by 3-deoxy-D-manno-octulosonic-acid transferase: 127790781.
9. KDO2-lipid IVA <=> Lauroyl-KDO2-lipid IV(A). Reaction R05146.
10. Lauroyl-KDO2-lipid IV(A) <=> KDO2-lipid A. Reaction R05075.

[Reaction sequence 65 (genes listed for only part of it)]
1. D-Fructose 6-phosphate <=> D-Mannose 6-phosphate. Reaction R00772 (127810576), as in step 1 of reaction sequence 48.
2. D-Mannose 6-phosphate <=> D-Mannose 1-phosphate. Reaction R01818 (127800999), as in step 2 of reaction sequence 48.
3. D-Mannose 1-phosphate <=> GDP-mannose. Reaction R00885 (127790012), as in step 3 of reaction sequence 48.
4. GDP-mannose <=> GDP-L-galactose (R00889, EC 5.1.3.18). Catalysed by GDP-D-mannose 3', 5'-epimerase: 127799293, 127812197.
5. GDP-L-galactose <=> beta-L-Galactose 1-phosphate. Reaction R07678.
6. beta-L-Galactose 1-phosphate <=> L-Galactose. beta-L-Galactose 1-phosphate + H2O <=> L-Galactose + Orthophosphate (R07674, EC 3.1.3.93). Catalysed by inositol-phosphate phosphatase / L-galactose 1-phosphate phosphatase: 127793915; inositol-phosphate phosphatase / L-galactose 1-phosphate phosphatase / histidinol-phosphatase: 127801827.
7. L-Galactose <=> L-Galactono-1,4-lactone. L-Galactose + NAD+ <=> L-Galactono-1,4-lactone + NADH + H+ (R07675, EC 1.1.1.316). Catalysed by L-galactose dehydrogenase: 127801174.
8. L-Galactono-1,4-lactone <=> Ascorbate. L-Galactono-1,4-lactone + 2 Ferricytochrome c <=> Ascorbate + 2 Ferrocytochrome c + 2 H+ (R00640, EC 1.3.2.3). Catalysed by L-galactono-1,4-lactone dehydrogenase: 127788336.

[Reaction sequence 66 (genes listed for only part of it)]
1. Phytyl diphosphate + Homogentisate <=> 2-Methyl-6-phytylquinol. Phytyl diphosphate + Homogentisate <=> 2-Methyl-6-phytylquinol + Diphosphate + CO2 (R07500, EC 2.5.1.115). Catalysed by homogentisate phytyltransferase / homogentisate geranylgeranyltransferase: 127794545.
2. 2-Methyl-6-phytylquinol <=> 2,3-Dimethyl-5-phytylquinol. Reaction R07501.

The pathway described above: Metabolic pathways - Diospyros lotus (date-plum)
KEGG pathway dlt01100
